One subsystem of Lactobacillus salivarius DSM 20555 = ATCC 11741 (Tjmoutinho/Lactobacillus), a genome-scale metabolic model of Ligilactobacillus salivarius DSM 20555 = ATCC 11741: 7 reactions and 3 genes.
The model file names no subsystems; reactions are grouped by the subsystem or pathway that their identifiers have in BiGG, VMH, KEGG or MetaCyc, so a group may be only a fragment of its pathway.

- H2O + GTP => Formamidopyrimidine nucleoside triphosphate in the cytosol. GTP 8,9-hydrolase (EC 3.5.4.16), encoded by 1423799_._3_._peg_._1677.
- H2O + Formamidopyrimidine nucleoside triphosphate <=> Formate + H+ + 2,5-Diaminopyrimidine nucleoside triphosphate in the cytosol. formamidopyrimidine nucleoside triphosphate amidohydrolase (EC 3.5.4.16), encoded by 1423799_._3_._peg_._1677.
- 2,5-Diaminopyrimidine nucleoside triphosphate <=> 2,5-Diamino-6-(5'-triphosphoryl-3',4'-trihydroxy-2'-oxopentyl)- amino-4-oxopyrimidine in the cytosol. 2,5-Diaminopyrimidine nucleoside triphosphate mutase (EC 3.5.4.16), encoded by 1423799_._3_._peg_._1677.
- 2,5-Diamino-6-(5'-triphosphoryl-3',4'-trihydroxy-2'-oxopentyl)- amino-4-oxopyrimidine => H2O + 7,8-Dihydroneopterin 3'-triphosphate in the cytosol. 2-Amino-4-hydroxy-6-(erythro-1,2,3-trihydroxypropyl) dihydropteridine triphosphate hydrolase (EC 3.5.4.16), encoded by 1423799_._3_._peg_._1677.
- 3 H2O + 7,8-Dihydroneopterin 3'-triphosphate => 3 Phosphate + 3 H+ + Dihydroneopterin in the cytosol. 2-Amino-4-hydroxy-6-(erythro-1,2,3-trihydroxypropyl) dihydropteridine triphosphate phosphohydrolase (alkaline optimum) (EC 3.1.3.1), encoded by 1423799_._3_._peg_._1119.
- ATP + L-Glutamate + Dihydropteroate => ADP + Phosphate + H+ + Dihydrofolate in the cytosol. 7,8-dihydropteroate:L-glutamate ligase (ADP-forming) (EC 6.3.2.12, 6.3.2.17), encoded by 1423799_._3_._peg_._745 and 1423799_._3_._peg_._745.
- ATP + L-Glutamate + Tetrahydrofolate => ADP + Phosphate + H+ + THF-L-glutamate in the cytosol. Tetrahydrofolate:L-glutamate gamma-ligase (ADP-forming) (EC 6.3.2.17), encoded by 1423799_._3_._peg_._745 and 1423799_._3_._peg_._745.

Subsystem: Folate biosynthesis